iIS312_Amastigote_20260219_4274 (ranaabarghout/kinGEMs): Glycerophospholipid metabolism
Organism: an organism or community that the file does not name
22 reactions and 19 genes.
The model file names no subsystems; reactions are grouped by the subsystem or pathway that their identifiers have in BiGG, VMH, KEGG or MetaCyc, so a group may be only a fragment of its pathway.

1. Diacylglycerol kinase (L. major)
   0.01 1 2 Diacylglycerol L major + ATP C10H12N5O13P3 -> ADP C10H12N5O10P2 + H+ + 0.01 Phosphatidate  (mitochondria)
   Genes: TCDM_03858 or TCDM_06500

2. Phosphatidate cytidylyltransferase (L. major)
   CTP + H+ + 0.01 Phosphatidate -> 0.01 CDP diacylglycerol L major + Diphosphate  (mitochondria)
   Genes: TCDM_05799 or TCDM_11087

3. Cardiolipin synthase (L. major), mitochondrial
   0.01 CDP diacylglycerol L major + 0.01 Phosphatidylglycerol L major -> 0.01 Cardiolipin L major + CMP + H+  (mitochondria)
   Genes: TCDM_04741

4. CDPdiacylglycerol:sn-glycerol-3-phosphate 3-phosphatidyltransferase
   0.01 CDP diacylglycerol L major + Glycerol 3-phosphate -> CMP + H+ + 0.01 Phosphatidylglycerophosphate L major  (mitochondria)
   Genes: TCDM_07999

5. Phosphatidylglycerol phosphate phosphatase A (L. major), mitochondrial
   H2O + 0.01 Phosphatidylglycerophosphate L major -> 0.01 Phosphatidylglycerol L major + Phosphate  (mitochondria)

6. Ethanolamine-phosphate cytidylyltransferase
   CTP + Ethanolamine phosphate + H+ -> CDPethanolamine + Diphosphate  (mitochondria)
   Genes: TCDM_04398

7. Ethanolaminephosphotransferase (L. major)
   0.01 1 2 Diacylglycerol L major + CDPethanolamine -> CMP + H+ + 0.01 Phosphatidylethanolamine  (mitochondria)
   Genes: TCDM_03477

8. Glycerol-3-phosphate acyltransferase (L. major)
   0.08 Alpha Linoyl CoA n C1839 12 15CoA + 0.08 Gamma Linoyl CoA n C1836 9 12CoA + Glycerol 3-phosphate + 0.29 Linoleoyl CoA n C1829 12CoA + 0.33 Oleoyl CoA n C1819CoA + 0.09 Palmitoyl-CoA (n-C16:0CoA) + 0.1 Stearyl CoA n C180CoA + 0.03 Tetradecanoyl-CoA (n-C14:0CoA) -> 0.01 1 Acyl sn glycerol 3 phosphate L major + CoA  (mitochondria)
   Genes: TCDM_09951

9. 1-acylglycerol-3-phosphate O-acyltransferase (L. major)
   0.01 1 Acyl sn glycerol 3 phosphate L major + 0.08 Alpha Linoyl CoA n C1839 12 15CoA + 0.08 Gamma Linoyl CoA n C1836 9 12CoA + 0.29 Linoleoyl CoA n C1829 12CoA + 0.33 Oleoyl CoA n C1819CoA + 0.09 Palmitoyl-CoA (n-C16:0CoA) + 0.1 Stearyl CoA n C180CoA + 0.03 Tetradecanoyl-CoA (n-C14:0CoA) -> CoA + 0.01 Phosphatidate  (mitochondria)
   Genes: TCDM_10920

10. Glycerol-3-phosphate acyltransferase (L. major)
   0.08 Alpha Linoyl CoA n C1839 12 15CoA + 0.08 Gamma Linoyl CoA n C1836 9 12CoA + Glycerol 3-phosphate + 0.29 Linoleoyl CoA n C1829 12CoA + 0.33 Oleoyl CoA n C1819CoA + 0.09 Palmitoyl-CoA (n-C16:0CoA) + 0.1 Stearyl CoA n C180CoA + 0.03 Tetradecanoyl-CoA (n-C14:0CoA) -> 0.01 1 Acyl sn glycerol 3 phosphate L major + CoA  (cytosol)
   Genes: TCDM_09951

11. 1-acylglycerol-3-phosphate O-acyltransferase (L. major)
   0.01 1 Acyl sn glycerol 3 phosphate L major + 0.08 Alpha Linoyl CoA n C1839 12 15CoA + 0.08 Gamma Linoyl CoA n C1836 9 12CoA + 0.29 Linoleoyl CoA n C1829 12CoA + 0.33 Oleoyl CoA n C1819CoA + 0.09 Palmitoyl-CoA (n-C16:0CoA) + 0.1 Stearyl CoA n C180CoA + 0.03 Tetradecanoyl-CoA (n-C14:0CoA) -> CoA + 0.01 Phosphatidate  (cytosol)
   Genes: TCDM_10920

12. Phosphatidate cytidylyltransferase (L. major)
   CTP + H+ + 0.01 Phosphatidate -> 0.01 CDP diacylglycerol L major + Diphosphate  (cytosol)
   Genes: TCDM_05799 or TCDM_11087

13. Ethanolamine kinase
   ATP C10H12N5O13P3 + Ethanolamine -> ADP C10H12N5O10P2 + Ethanolamine phosphate + H+  (cytosol)
   Genes: TCDM_08425

14. Ethanolamine-phosphate cytidylyltransferase
   CTP + Ethanolamine phosphate + H+ -> CDPethanolamine + Diphosphate  (cytosol)
   Genes: TCDM_04398

15. Ethanolaminephosphotransferase (L. major)
   0.01 1 2 Diacylglycerol L major + CDPethanolamine -> CMP + H+ + 0.01 Phosphatidylethanolamine  (cytosol)
   Genes: TCDM_03477

16. Phosphatidylserine decarboxylase (L. major)
   H+ + 0.01 Phosphatidylserine L major -> CO2 + 0.01 Phosphatidylethanolamine  (mitochondria)
   Genes: TCDM_00004 or TCDM_00016

17. Acyl-CoA:glycerone-phosphate O-acyltransferase
   0.08 Alpha Linoyl CoA n C1839 12 15CoA + Dihydroxyacetone phosphate + 0.08 Gamma Linoyl CoA n C1836 9 12CoA + 0.29 Linoleoyl CoA n C1829 12CoA + 0.33 Oleoyl CoA n C1819CoA + 0.09 Palmitoyl-CoA (n-C16:0CoA) + 0.1 Stearyl CoA n C180CoA + 0.03 Tetradecanoyl-CoA (n-C14:0CoA) -> 0.01 Glycerone phosphate L major + CoA  (peroxisome/glyoxysome)
   Genes: TCDM_03538

18. Choline kinase, EC 2.7.1.32
   ATP C10H12N5O13P3 + Choline -> ADP C10H12N5O10P2 + Choline phosphate + H+  (cytosol)
   Genes: TCDM_04514

19. Phospholipid:1,2-diacyl-sn-glycerol O-acyltransferase
   0.01 1 2 Diacylglycerol L major + 0.08 Alpha Linoyl CoA n C1839 12 15CoA + 0.08 Gamma Linoyl CoA n C1836 9 12CoA + 0.29 Linoleoyl CoA n C1829 12CoA + 0.33 Oleoyl CoA n C1819CoA + 0.09 Palmitoyl-CoA (n-C16:0CoA) + 0.1 Stearyl CoA n C180CoA + 0.03 Tetradecanoyl-CoA (n-C14:0CoA) -> CoA + 0.01 Triglyceride L major  (cytosol)
   Genes: TCDM_05768

20. Lipase
   H2O + 0.01 Triglyceride L major -> 0.01 1 2 Diacylglycerol L major + 0.08 Alpha linolenic acid 183 + 0.08 Gamma linolenic acid 183 + H+ + 0.09 Hexadecanoate (n-C16:0) + 0.1 Octadecanoate (n-C18:0) + 0.33 Octadecenoate (n-C18:1) + 0.29 Octadecadienoate n C182 + 0.03 Tetradecanoate (n-C14:0)  (cytosol)
   Genes: TCDM_04300 or TCDM_10538

21. Lipase
   0.01 1 2 Diacylglycerol L major + H2O -> 0.08 Alpha linolenic acid 183 + 0.08 Gamma linolenic acid 183 + H+ + 0.09 Hexadecanoate (n-C16:0) + 0.01 Monoacylglycerol L major + 0.1 Octadecanoate (n-C18:0) + 0.33 Octadecenoate (n-C18:1) + 0.29 Octadecadienoate n C182 + 0.03 Tetradecanoate (n-C14:0)  (cytosol)
   Genes: TCDM_04300 or TCDM_10538

22. Glycerol-ester acylhydrolase (monoacylglycerol lipase)
   H2O + 0.01 Monoacylglycerol L major -> 0.08 Alpha linolenic acid 183 + 0.08 Gamma linolenic acid 183 + Glycerol + H+ + 0.09 Hexadecanoate (n-C16:0) + 0.1 Octadecanoate (n-C18:0) + 0.33 Octadecenoate (n-C18:1) + 0.29 Octadecadienoate n C182 + 0.03 Tetradecanoate (n-C14:0)  (cytosol)
   Genes: TCDM_04835